panLactobacillus_iners (korem-lab/pymgpipe): Vitamin A metabolism
Organism: an organism or community that the file does not name
4 reactions.

reaction | equation | compartment | EC | gene rule | PMID
RDH1: Retinol Dehydrogenase (All-Trans) | NAD+ + All-trans-Retinol ⇌ H+ + NADH + All-trans-Retinal | cytosol | 1.1.1.1, 1.1.1.105 | - | -
RETI1: Retinol Isomerase (11-Cis) | All-trans-Retinol ⇌ 11-cis-retinol | cytosol | 5.2.1.7 | - | -
HMR_6671: Long-Chain-Alcohol O-Fatty-Acyltransferase | Palmitoyl-CoA (n-C16:0CoA) + 11-cis-retinol ⇌ 11-Cis-Retinyl-Palmitate + CoA | cytosol | - | - | -
RTNLAT: Acyl-CoA:retinol O-acyltransferase | Acyl coenzyme A + All-trans-Retinol ⇌ Retinyl Ester + CoA + H+ | cytosol | - | - | -